Pathway: Arginine biosynthesis - Hydrogenophaga sp. PAMC20947
KEGG pathway hyc00220
Organism: Hydrogenophaga sp. PAMC20947 (Prokaryotes > Bacteria > Betaproteobacteria > Hydrogenophaga)
Projected from a reference pathway through KEGG orthologs, so not all of it need apply to this organism.
Class: Metabolism > Amino acid metabolism

Ornithine biosynthesis, glutamate => ornithine (module M00028, complete in this genome):
(1) L-Glutamate => N-Acetyl-L-glutamate. Acetyl-CoA + L-Glutamate <=> CoA + N-Acetyl-L-glutamate (R00259, EC 2.3.1.1). Catalysed by glutamate N-acetyltransferase / amino-acid N-acetyltransferase: argJ (E5678_12070); amino-acid N-acetyltransferase: E5678_05065; N-acetylglutamate synthase: E5678_07055.
(2) N-Acetyl-L-glutamate => N-Acetyl-L-glutamate 5-phosphate. ATP + N-Acetyl-L-glutamate <=> ADP + N-Acetyl-L-glutamate 5-phosphate (R02649, EC 2.7.2.8). Catalysed by acetylglutamate kinase: argB (E5678_20000).
(3) N-Acetyl-L-glutamate 5-phosphate => N-Acetyl-L-glutamate 5-semialdehyde. N-Acetyl-L-glutamate 5-semialdehyde + Orthophosphate + NADP+ <=> N-Acetyl-L-glutamate 5-phosphate + NADPH + H+ (R03443, EC 1.2.1.38). Catalysed by N-acetyl-gamma-glutamyl-phosphate reductase: argC (E5678_17970).
(4) N-Acetyl-L-glutamate 5-semialdehyde => N-Acetylornithine. N-Acetylornithine + 2-Oxoglutarate <=> N-Acetyl-L-glutamate 5-semialdehyde + L-Glutamate (R02283, EC 2.6.1.11). Catalysed by acetylornithine/N-succinyldiaminopimelate aminotransferase: E5678_01180.
(5) N-Acetylornithine <=> L-Ornithine. N-Acetylornithine + L-Glutamate <=> L-Ornithine + N-Acetyl-L-glutamate (R02282, EC 2.3.1.35). Catalysed by glutamate N-acetyltransferase / amino-acid N-acetyltransferase: argJ.

Arginine biosynthesis, ornithine => arginine (module M00844, complete in this genome):
(1) Carbamoyl phosphate + L-Ornithine => L-Citrulline. Carbamoyl phosphate + L-Ornithine <=> Orthophosphate + L-Citrulline (R01398, EC 2.1.3.3). Catalysed by ornithine carbamoyltransferase: argF (E5678_01175), argF (E5678_05145), E5678_09080.
(2) L-Citrulline + L-Aspartate => N-(L-Arginino)succinate. ATP + L-Citrulline + L-Aspartate <=> AMP + Diphosphate + N-(L-Arginino)succinate (R01954, EC 6.3.4.5). Catalysed by argininosuccinate synthase: argG (E5678_10480).
(3) N-(L-Arginino)succinate => L-Arginine + Fumarate. N-(L-Arginino)succinate <=> Fumarate + L-Arginine (R01086, EC 4.3.2.1). Catalysed by argininosuccinate lyase: argH (E5678_21540).

Ornithine-ammonia cycle (module M00978, partly present):
(1) Ammonia => L-Glutamine. ATP + L-Glutamate + Ammonia <=> ADP + Orthophosphate + L-Glutamine (R00253, EC 6.3.1.2). Catalysed by glutamine synthetase: glnA (E5678_01860), E5678_06760, E5678_17055, E5678_18645.
(2) L-Glutamine => Carbamoyl phosphate. 2 ATP + L-Glutamine + HCO3- + H2O <=> 2 ADP + Orthophosphate + L-Glutamate + Carbamoyl phosphate (R00575, EC 6.3.5.5). Catalysed by carbamoyl-phosphate synthase large subunit: carB (E5678_03780); carbamoyl-phosphate synthase small subunit: carA (E5678_03765).
(3) Carbamoyl phosphate => L-Citrulline. Reaction R01398 (argF, E5678_09080), as in step 1 of module M00844.
(4) L-Citrulline => N-(L-Arginino)succinate. Reaction R01954 (argG), as in step 2 of module M00844.
(5) N-(L-Arginino)succinate => L-Arginine. Reaction R01086 (argH), as in step 3 of module M00844.
(6) L-Arginine => CO2 + Ammonia. Reaction R13308. No gene is listed for this step.

Further reactions:
  L-Arginine => L-Ornithine + Urea. L-Arginine + H2O <=> L-Ornithine + Urea (R00551, EC 3.5.3.1). Catalysed by arginase: rocF (E5678_19855).
  L-Glutamate <=> Ammonia. L-Glutamate + NAD+ + H2O <=> 2-Oxoglutarate + Ammonia + NADH + H+ (R00243, EC 1.4.1.2). Catalysed by glutamate dehydrogenase: E5678_09260.
  Ammonia <=> Carbamoyl phosphate. ATP + Ammonia + HCO3- <=> ADP + Carbamoyl phosphate + H2O (R00150, EC 2.7.2.2). Catalysed by carbamate kinase: arcC (E5678_05140).
  L-Arginine <=> L-Citrulline. L-Arginine + H2O <=> L-Citrulline + Ammonia (R00552, EC 3.5.3.6). Catalysed by arginine deiminase: arcA (E5678_05150).
  L-Glutamine => Ammonia. L-Glutamine + H2O <=> L-Glutamate + Ammonia (R00256, EC 6.3.5.5). Catalysed by carbamoyl-phosphate synthase large subunit: carB; carbamoyl-phosphate synthase small subunit: carA.
  Urea => Ammonia + HCO3-. Urea + 2 H2O <=> HCO3- + 2 Ammonia (R13420, EC 3.5.1.5). Catalysed by urease subunit alpha: ureC (E5678_21825); urease subunit beta: E5678_21830; urease subunit gamma: E5678_21835.
  2-Oxoglutarate => L-Glutamate. L-Alanine + 2-Oxoglutarate <=> Pyruvate + L-Glutamate (R00258, EC 2.6.1.2). Catalysed by alanine-synthesizing transaminase: E5678_07090.

Compounds on the reference map, across all species:
CO2; Ammonia; L-Glutamate; 2-Oxoglutarate; L-Aspartate; L-Arginine; L-Glutamine; L-Ornithine; Urea; Fumarate; Carbamoyl phosphate; L-Citrulline; N-Acetylornithine; N-Acetyl-L-glutamate; Urea-1-carboxylate; N-Acetyl-L-glutamate 5-semialdehyde; N-(L-Arginino)succinate; N-Acetyl-L-glutamate 5-phosphate; N-Acetyl-L-citrulline; LysW-L-glutamate; LysW-L-glutamyl 5-phosphate; LysW-L-glutamate 5-semialdehyde; LysW-L-ornithine

Modules complete in this genome:
  Ornithine biosynthesis, glutamate => ornithine (M00028)
  Arginine biosynthesis, ornithine => arginine (M00844)

Related pathways:
  Citrate cycle (TCA cycle); Pyrimidine metabolism; Alanine, aspartate and glutamate metabolism; Arginine and proline metabolism; D-Amino acid metabolism; Nitrogen metabolism
